Metabolic pathways - Sphingomonas paucimobilis (part 1 of 8)
KEGG pathway spau01100
Organism: Sphingomonas paucimobilis (Prokaryotes > Bacteria > Alphaproteobacteria > Sphingomonas)
Derived from the reference map by orthology, which does not show that the pathway is active here.
Class: Pathway map

Fatty acid biosynthesis, elongation (module M00083, complete in this genome):
1) Acetyl-[acyl-carrier protein] + Malonyl-[acyl-carrier protein] <=> Acetoacetyl-[acp]. Acetyl-[acyl-carrier protein] + Malonyl-[acyl-carrier protein] <=> Acetoacetyl-[acp] + CO2 + Acyl-carrier protein (R04355, EC 2.3.1.179). Catalysed by 3-oxoacyl-[acyl-carrier-protein] synthase II: fabF (DRN02_001830).
2) Acetoacetyl-[acp] <=> (3R)-3-Hydroxybutanoyl-[acyl-carrier protein]. (3R)-3-Hydroxybutanoyl-[acyl-carrier protein] + NADP+ <=> Acetoacetyl-[acp] + NADPH + H+ (R04533, EC 1.1.1.100). Catalysed by 3-oxoacyl-[acyl-carrier protein] reductase: fabG (DRN02_001820), DRN02_002605, DRN02_016110.
3) (3R)-3-Hydroxybutanoyl-[acyl-carrier protein] <=> But-2-enoyl-[acyl-carrier protein]. (3R)-3-Hydroxybutanoyl-[acyl-carrier protein] <=> But-2-enoyl-[acyl-carrier protein] + H2O (R04428, EC 4.2.1.59). Catalysed by 3-hydroxyacyl-[acyl-carrier-protein] dehydratase: fabZ (DRN02_004830).
4) But-2-enoyl-[acyl-carrier protein] <=> Butyryl-[acp]. Butyryl-[acp] + NAD+ <=> But-2-enoyl-[acyl-carrier protein] + NADH + H+ (R04429, EC 1.3.1.9). Catalysed by enoyl-[acyl-carrier protein] reductase I: fabI (DRN02_009355); enoyl-[acyl-carrier protein] reductase II: DRN02_013935. Alternatively: Butyryl-[acp] + NADP+ <=> But-2-enoyl-[acyl-carrier protein] + NADPH + H+ (R04430, EC 1.3.1.10). Catalysed by enoyl-[acyl-carrier protein] reductase I: fabI.
5) Butyryl-[acp] + Malonyl-[acyl-carrier protein] <=> 3-Oxohexanoyl-[acp]. Butyryl-[acp] + Malonyl-[acyl-carrier protein] <=> 3-Oxohexanoyl-[acp] + CO2 + Acyl-carrier protein (R04952, EC 2.3.1.179). Catalysed by 3-oxoacyl-[acyl-carrier-protein] synthase II: fabF.
6) 3-Oxohexanoyl-[acp] <=> (3R)-3-Hydroxyhexanoyl-[acyl-carrier protein]. (3R)-3-Hydroxyhexanoyl-[acyl-carrier protein] + NADP+ <=> 3-Oxohexanoyl-[acp] + NADPH + H+ (R04953, EC 1.1.1.100). Catalysed by 3-oxoacyl-[acyl-carrier protein] reductase: fabG, DRN02_002605, DRN02_016110.
7) (3R)-3-Hydroxyhexanoyl-[acyl-carrier protein] <=> trans-Hex-2-enoyl-[acp]. (3R)-3-Hydroxyhexanoyl-[acyl-carrier protein] <=> trans-Hex-2-enoyl-[acp] + H2O (R04954, EC 4.2.1.59). Catalysed by 3-hydroxyacyl-[acyl-carrier-protein] dehydratase: fabZ.
8) trans-Hex-2-enoyl-[acp] <=> Hexanoyl-[acp]. Hexanoyl-[acp] + NAD+ <=> trans-Hex-2-enoyl-[acp] + NADH + H+ (R04955, EC 1.3.1.9). Catalysed by enoyl-[acyl-carrier protein] reductase I: fabI; enoyl-[acyl-carrier protein] reductase II: DRN02_013935. Alternatively: Hexanoyl-[acp] + NADP+ <=> trans-Hex-2-enoyl-[acp] + NADPH + H+ (R04956, EC 1.3.1.10). Catalysed by enoyl-[acyl-carrier protein] reductase I: fabI.
9) Hexanoyl-[acp] + Malonyl-[acyl-carrier protein] <=> 3-Oxooctanoyl-[acp]. Hexanoyl-[acp] + Malonyl-[acyl-carrier protein] <=> 3-Oxooctanoyl-[acp] + CO2 + Acyl-carrier protein (R04957, EC 2.3.1.179). Catalysed by 3-oxoacyl-[acyl-carrier-protein] synthase II: fabF.
10) 3-Oxooctanoyl-[acp] <=> (3R)-3-Hydroxyoctanoyl-[acyl-carrier protein]. (3R)-3-Hydroxyoctanoyl-[acyl-carrier protein] + NADP+ <=> 3-Oxooctanoyl-[acp] + NADPH + H+ (R04536, EC 1.1.1.100). Catalysed by 3-oxoacyl-[acyl-carrier protein] reductase: fabG, DRN02_002605, DRN02_016110.
11) (3R)-3-Hydroxyoctanoyl-[acyl-carrier protein] <=> trans-Oct-2-enoyl-[acp]. (3R)-3-Hydroxyoctanoyl-[acyl-carrier protein] <=> trans-Oct-2-enoyl-[acp] + H2O (R04537, EC 4.2.1.59). Catalysed by 3-hydroxyacyl-[acyl-carrier-protein] dehydratase: fabZ.
12) trans-Oct-2-enoyl-[acp] <=> Octanoyl-[acp]. Octanoyl-[acp] + NAD+ <=> trans-Oct-2-enoyl-[acp] + NADH + H+ (R04958, EC 1.3.1.9). Catalysed by enoyl-[acyl-carrier protein] reductase I: fabI; enoyl-[acyl-carrier protein] reductase II: DRN02_013935. Alternatively: Octanoyl-[acp] + NADP+ <=> trans-Oct-2-enoyl-[acp] + NADPH + H+ (R04959, EC 1.3.1.10). Catalysed by enoyl-[acyl-carrier protein] reductase I: fabI.
13) Octanoyl-[acp] + Malonyl-[acyl-carrier protein] <=> 3-Oxodecanoyl-[acp]. Octanoyl-[acp] + Malonyl-[acyl-carrier protein] <=> 3-Oxodecanoyl-[acp] + CO2 + Acyl-carrier protein (R04960, EC 2.3.1.179). Catalysed by 3-oxoacyl-[acyl-carrier-protein] synthase II: fabF.
14) 3-Oxodecanoyl-[acp] <=> (3R)-3-Hydroxydecanoyl-[acyl-carrier protein]. (3R)-3-Hydroxydecanoyl-[acyl-carrier protein] + NADP+ <=> 3-Oxodecanoyl-[acp] + NADPH (R04534, EC 1.1.1.100). Catalysed by 3-oxoacyl-[acyl-carrier protein] reductase: fabG, DRN02_002605, DRN02_016110.
15) (3R)-3-Hydroxydecanoyl-[acyl-carrier protein] <=> trans-Dec-2-enoyl-[acp]. (3R)-3-Hydroxydecanoyl-[acyl-carrier protein] <=> trans-Dec-2-enoyl-[acp] + H2O (R04535, EC 4.2.1.59). Catalysed by 3-hydroxyacyl-[acyl-carrier-protein] dehydratase: fabZ.
16) trans-Dec-2-enoyl-[acp] <=> Decanoyl-[acp]. Decanoyl-[acp] + NAD+ <=> trans-Dec-2-enoyl-[acp] + NADH + H+ (R04961, EC 1.3.1.9). Catalysed by enoyl-[acyl-carrier protein] reductase I: fabI; enoyl-[acyl-carrier protein] reductase II: DRN02_013935. Alternatively: Decanoyl-[acp] + NADP+ <=> trans-Dec-2-enoyl-[acp] + NADPH + H+ (R04962, EC 1.3.1.10). Catalysed by enoyl-[acyl-carrier protein] reductase I: fabI.
17) Decanoyl-[acp] + Malonyl-[acyl-carrier protein] <=> 3-Oxododecanoyl-[acp]. Decanoyl-[acp] + Malonyl-[acyl-carrier protein] <=> 3-Oxododecanoyl-[acp] + CO2 + Acyl-carrier protein (R04963, EC 2.3.1.179). Catalysed by 3-oxoacyl-[acyl-carrier-protein] synthase II: fabF.
18) 3-Oxododecanoyl-[acp] <=> (3R)-3-Hydroxydodecanoyl-[acyl-carrier protein]. (3R)-3-Hydroxydodecanoyl-[acyl-carrier protein] + NADP+ <=> 3-Oxododecanoyl-[acp] + NADPH + H+ (R04964, EC 1.1.1.100). Catalysed by 3-oxoacyl-[acyl-carrier protein] reductase: fabG, DRN02_002605, DRN02_016110.
19) (3R)-3-Hydroxydodecanoyl-[acyl-carrier protein] <=> trans-Dodec-2-enoyl-[acp]. (3R)-3-Hydroxydodecanoyl-[acyl-carrier protein] <=> trans-Dodec-2-enoyl-[acp] + H2O (R04965, EC 4.2.1.59). Catalysed by 3-hydroxyacyl-[acyl-carrier-protein] dehydratase: fabZ.
20) trans-Dodec-2-enoyl-[acp] <=> Dodecanoyl-[acyl-carrier protein]. Dodecanoyl-[acyl-carrier protein] + NAD+ <=> trans-Dodec-2-enoyl-[acp] + NADH + H+ (R04724, EC 1.3.1.9). Catalysed by enoyl-[acyl-carrier protein] reductase I: fabI; enoyl-[acyl-carrier protein] reductase II: DRN02_013935. Alternatively: Dodecanoyl-[acyl-carrier protein] + NADP+ <=> trans-Dodec-2-enoyl-[acp] + NADPH + H+ (R04725, EC 1.3.1.10). Catalysed by enoyl-[acyl-carrier protein] reductase I: fabI.
21) Dodecanoyl-[acyl-carrier protein] + Malonyl-[acyl-carrier protein] <=> 3-Oxotetradecanoyl-[acp]. Dodecanoyl-[acyl-carrier protein] + Malonyl-[acyl-carrier protein] <=> 3-Oxotetradecanoyl-[acp] + CO2 + Acyl-carrier protein (R04726, EC 2.3.1.179). Catalysed by 3-oxoacyl-[acyl-carrier-protein] synthase II: fabF.
22) 3-Oxotetradecanoyl-[acp] <=> (3R)-3-Hydroxytetradecanoyl-[acyl-carrier protein]. (3R)-3-Hydroxytetradecanoyl-[acyl-carrier protein] + NADP+ <=> 3-Oxotetradecanoyl-[acp] + NADPH + H+ (R04566, EC 1.1.1.100). Catalysed by 3-oxoacyl-[acyl-carrier protein] reductase: fabG, DRN02_002605, DRN02_016110.
23) (3R)-3-Hydroxytetradecanoyl-[acyl-carrier protein] <=> trans-Tetradec-2-enoyl-[acp]. (3R)-3-Hydroxytetradecanoyl-[acyl-carrier protein] <=> trans-Tetradec-2-enoyl-[acp] + H2O (R04568, EC 4.2.1.59). Catalysed by 3-hydroxyacyl-[acyl-carrier-protein] dehydratase: fabZ.
24) trans-Tetradec-2-enoyl-[acp] <=> Tetradecanoyl-[acp]. Tetradecanoyl-[acp] + NAD+ <=> trans-Tetradec-2-enoyl-[acp] + NADH + H+ (R04966, EC 1.3.1.9). Catalysed by enoyl-[acyl-carrier protein] reductase I: fabI; enoyl-[acyl-carrier protein] reductase II: DRN02_013935. Alternatively: Tetradecanoyl-[acp] + NADP+ <=> trans-Tetradec-2-enoyl-[acp] + NADPH + H+ (R04967, EC 1.3.1.10). Catalysed by enoyl-[acyl-carrier protein] reductase I: fabI.
25) Tetradecanoyl-[acp] + Malonyl-[acyl-carrier protein] <=> 3-Oxohexadecanoyl-[acp]. Tetradecanoyl-[acp] + Malonyl-[acyl-carrier protein] <=> 3-Oxohexadecanoyl-[acp] + CO2 + Acyl-carrier protein (R04968, EC 2.3.1.179). Catalysed by 3-oxoacyl-[acyl-carrier-protein] synthase II: fabF.
26) 3-Oxohexadecanoyl-[acp] <=> (3R)-3-Hydroxypalmitoyl-[acyl-carrier protein]. (3R)-3-Hydroxypalmitoyl-[acyl-carrier protein] + NADP+ <=> 3-Oxohexadecanoyl-[acp] + NADPH + H+ (R04543, EC 1.1.1.100). Catalysed by 3-oxoacyl-[acyl-carrier protein] reductase: fabG, DRN02_002605, DRN02_016110.
27) (3R)-3-Hydroxypalmitoyl-[acyl-carrier protein] <=> trans-Hexadec-2-enoyl-[acp]. (3R)-3-Hydroxypalmitoyl-[acyl-carrier protein] <=> trans-Hexadec-2-enoyl-[acp] + H2O (R04544, EC 4.2.1.59). Catalysed by 3-hydroxyacyl-[acyl-carrier-protein] dehydratase: fabZ.
28) trans-Hexadec-2-enoyl-[acp] <=> Hexadecanoyl-[acp]. Hexadecanoyl-[acp] + NAD+ <=> trans-Hexadec-2-enoyl-[acp] + NADH + H+ (R04969, EC 1.3.1.9). Catalysed by enoyl-[acyl-carrier protein] reductase I: fabI; enoyl-[acyl-carrier protein] reductase II: DRN02_013935. Alternatively: Hexadecanoyl-[acp] + NADP+ <=> trans-Hexadec-2-enoyl-[acp] + NADPH + H+ (R04970, EC 1.3.1.10). Catalysed by enoyl-[acyl-carrier protein] reductase I: fabI.

Citrate cycle (TCA cycle, Krebs cycle) (module M00009, complete in this genome):
1) Acetyl-CoA + Oxaloacetate <=> Citrate. Citrate + CoA <=> Acetyl-CoA + H2O + Oxaloacetate (R00351, EC 2.3.3.1). Catalysed by citrate synthase: DRN02_005690.
2) Citrate <=> Isocitrate. Citrate <=> cis-Aconitate + H2O (R01325, EC 4.2.1.3). Catalysed by aconitate hydratase A / 2-methylisocitrate dehydratase: acnA (DRN02_008460). Then: Isocitrate <=> cis-Aconitate + H2O (R01900, EC 4.2.1.3). Catalysed by aconitate hydratase A / 2-methylisocitrate dehydratase: acnA. Alternatively: Citrate <=> Isocitrate (R01324, EC 4.2.1.3). Catalysed by aconitate hydratase A / 2-methylisocitrate dehydratase: acnA.
3) Isocitrate <=> 2-Oxoglutarate. Isocitrate + NADP+ <=> Oxalosuccinate + NADPH + H+ (R01899, EC 1.1.1.42). Catalysed by isocitrate dehydrogenase: DRN02_004900. Then: Oxalosuccinate <=> 2-Oxoglutarate + CO2 (R00268, EC 1.1.1.42). Catalysed by isocitrate dehydrogenase: DRN02_004900. Alternatively: Isocitrate + NADP+ <=> 2-Oxoglutarate + CO2 + NADPH + H+ (R00267, EC 1.1.1.42). Catalysed by isocitrate dehydrogenase: DRN02_004900.
4) 2-Oxoglutarate + Enzyme N6-(lipoyl)lysine => [Dihydrolipoyllysine-residue succinyltransferase] S-succinyldihydrolipoyllysine. 2-Oxoglutarate + Thiamin diphosphate <=> 3-Carboxy-1-hydroxypropyl-ThPP + CO2 (R00621, EC 1.2.4.2). Catalysed by 2-oxoglutarate dehydrogenase E1 component: DRN02_016255. Then: 3-Carboxy-1-hydroxypropyl-ThPP + Enzyme N6-(lipoyl)lysine <=> [Dihydrolipoyllysine-residue succinyltransferase] S-succinyldihydrolipoyllysine + Thiamin diphosphate (R03316, EC 1.2.4.2). Catalysed by 2-oxoglutarate dehydrogenase E1 component: DRN02_016255. Alternatively: 2-Oxoglutarate + Enzyme N6-(lipoyl)lysine <=> [Dihydrolipoyllysine-residue succinyltransferase] S-succinyldihydrolipoyllysine + CO2 (R01700, EC 1.2.4.2). Catalysed by 2-oxoglutarate dehydrogenase E1 component: DRN02_016255.
5) [Dihydrolipoyllysine-residue succinyltransferase] S-succinyldihydrolipoyllysine => Succinyl-CoA + Enzyme N6-(dihydrolipoyl)lysine. Succinyl-CoA + Enzyme N6-(dihydrolipoyl)lysine <=> CoA + [Dihydrolipoyllysine-residue succinyltransferase] S-succinyldihydrolipoyllysine (R02570, EC 2.3.1.61). Catalysed by 2-oxoglutarate dehydrogenase E2 component (dihydrolipoamide succinyltransferase): odhB (DRN02_016260).
6) Enzyme N6-(dihydrolipoyl)lysine <=> Enzyme N6-(lipoyl)lysine. Enzyme N6-(dihydrolipoyl)lysine + NAD+ <=> Enzyme N6-(lipoyl)lysine + NADH + H+ (R07618, EC 1.8.1.4). Catalysed by dihydrolipoyl dehydrogenase: lpdA (DRN02_008205), lpdA (DRN02_016265).
7) Succinyl-CoA <=> Succinate. ATP + Succinate + CoA <=> ADP + Orthophosphate + Succinyl-CoA (R00405, EC 6.2.1.5). Catalysed by succinyl-CoA synthetase alpha subunit: sucD (DRN02_016250); succinyl-CoA synthetase beta subunit: DRN02_013370.
8) Succinate <=> Fumarate. Quinone + Succinate <=> Hydroquinone + Fumarate (R02164, EC 1.3.5.1). Catalysed by succinate dehydrogenase flavoprotein subunit: DRN02_016090; succinate dehydrogenase iron-sulfur subunit: DRN02_016230; succinate dehydrogenase cytochrome b subunit: sdhC (DRN02_016100); succinate dehydrogenase membrane anchor subunit: sdhD (DRN02_016095).
9) Fumarate <=> (S)-Malate. (S)-Malate <=> Fumarate + H2O (R01082, EC 4.2.1.2). Catalysed by fumarate hydratase, class I: DRN02_010205; fumarate hydratase, class II: fumC (DRN02_008875).
10) (S)-Malate <=> Oxaloacetate. (S)-Malate + NAD+ <=> Oxaloacetate + NADH + H+ (R00342, EC 1.1.1.37). Catalysed by malate dehydrogenase: mdh (DRN02_016240). Alternatively: (S)-Malate + Quinone <=> Oxaloacetate + Hydroquinone (R00361, EC 1.1.5.4). Catalysed by malate dehydrogenase (quinone): mqo (DRN02_007160).

Tetrahydrofolate biosynthesis, GTP => THF (module M00126, complete in this genome):
1) GTP <=> Formamidopyrimidine nucleoside triphosphate. GTP + H2O <=> Formamidopyrimidine nucleoside triphosphate (R00428, EC 3.5.4.16). Catalysed by GTP cyclohydrolase IA: folE (DRN02_017595).
2) Formamidopyrimidine nucleoside triphosphate <=> 2,5-Diaminopyrimidine nucleoside triphosphate. Formamidopyrimidine nucleoside triphosphate + H2O <=> 2,5-Diaminopyrimidine nucleoside triphosphate + Formate (R05046, EC 3.5.4.16). Catalysed by GTP cyclohydrolase IA: folE.
3) 2,5-Diaminopyrimidine nucleoside triphosphate <=> 2,5-Diamino-6-(5'-triphosphoryl-3',4'-trihydroxy-2'-oxopentyl)-amino-4-oxopyrimidine (R05048, EC 3.5.4.16). Catalysed by GTP cyclohydrolase IA: folE.
4) 2,5-Diamino-6-(5'-triphosphoryl-3',4'-trihydroxy-2'-oxopentyl)-amino-4-oxopyrimidine <=> 7,8-Dihydroneopterin 3'-triphosphate. 7,8-Dihydroneopterin 3'-triphosphate + H2O <=> 2,5-Diamino-6-(5'-triphosphoryl-3',4'-trihydroxy-2'-oxopentyl)-amino-4-oxopyrimidine (R04639, EC 3.5.4.16). Catalysed by GTP cyclohydrolase IA: folE.
5) 7,8-Dihydroneopterin 3'-triphosphate <=> Dihydroneopterin phosphate. Reaction R04638. No gene is listed for this step.
6) Dihydroneopterin phosphate <=> 7,8-Dihydroneopterin. Reaction R04621. No gene is listed for this step.
Alternative to steps 5-6: 7,8-Dihydroneopterin 3'-triphosphate <=> 7,8-Dihydroneopterin. 7,8-Dihydroneopterin 3'-triphosphate + 3 H2O <=> 7,8-Dihydroneopterin + 3 Orthophosphate (R04620, EC 3.1.3.1). Catalysed by alkaline phosphatase D: DRN02_004785, DRN02_007220.
7) 7,8-Dihydroneopterin <=> 6-(Hydroxymethyl)-7,8-dihydropterin. 7,8-Dihydroneopterin <=> Glycolaldehyde + 6-(Hydroxymethyl)-7,8-dihydropterin (R03504, EC 4.1.2.25). Catalysed by 7,8-dihydroneopterin aldolase/epimerase/oxygenase: folB (DRN02_000870), DRN02_017235, DRN02_017605.
8) 6-(Hydroxymethyl)-7,8-dihydropterin <=> 6-Hydroxymethyl-7,8-dihydropterin diphosphate. ATP + 6-(Hydroxymethyl)-7,8-dihydropterin <=> AMP + 6-Hydroxymethyl-7,8-dihydropterin diphosphate (R03503, EC 2.7.6.3). Catalysed by 2-amino-4-hydroxy-6-hydroxymethyldihydropteridine diphosphokinase: folK (DRN02_011365).
9) From the product of step 7: 6-(Hydroxymethyl)-7,8-dihydropterin <=> Dihydropteroate. 6-(Hydroxymethyl)-7,8-dihydropterin + 4-Aminobenzoate <=> Dihydropteroate + H2O (R03066, EC 2.5.1.15). Catalysed by dihydropteroate synthase: folP (DRN02_014850).
10) From the product of step 8: 6-Hydroxymethyl-7,8-dihydropterin diphosphate <=> Dihydropteroate. 6-Hydroxymethyl-7,8-dihydropterin diphosphate + 4-Aminobenzoate <=> Diphosphate + Dihydropteroate (R03067, EC 2.5.1.15). Catalysed by dihydropteroate synthase: folP.
11) Dihydropteroate <=> Dihydrofolate. ATP + Dihydropteroate + L-Glutamate <=> ADP + Orthophosphate + Dihydrofolate (R02237, EC 6.3.2.12, 6.3.2.17). Catalysed by dihydrofolate synthase / folylpolyglutamate synthase: DRN02_003255.
12) Dihydrofolate <=> Tetrahydrofolate. Tetrahydrofolate + NAD+ <=> Dihydrofolate + NADH + H+ (R00936, EC 1.5.1.3). Catalysed by dihydrofolate reductase: DRN02_010440. Alternatively: Tetrahydrofolate + NADP+ <=> Dihydrofolate + NADPH + H+ (R00939, EC 1.5.1.3). Catalysed by dihydrofolate reductase: DRN02_010440.

Pentose phosphate pathway (Pentose phosphate cycle) (module M00004, complete in this genome):
1) beta-D-Glucose 6-phosphate <=> D-Glucono-1,5-lactone 6-phosphate. beta-D-Glucose 6-phosphate + NADP+ <=> D-Glucono-1,5-lactone 6-phosphate + NADPH + H+ (R02736, EC 1.1.1.363, 1.1.1.49). Catalysed by glucose-6-phosphate 1-dehydrogenase: zwf (DRN02_001885). Alternatively: beta-D-Glucose 6-phosphate + NAD+ <=> D-Glucono-1,5-lactone 6-phosphate + NADH + H+ (R10907, EC 1.1.1.363). Catalysed by glucose-6-phosphate 1-dehydrogenase: zwf.
2) D-Glucono-1,5-lactone 6-phosphate <=> 6-Phospho-D-gluconate. D-Glucono-1,5-lactone 6-phosphate + H2O <=> 6-Phospho-D-gluconate (R02035, EC 3.1.1.31). Catalysed by 6-phosphogluconolactonase: pgl (DRN02_001880); 6-phosphogluconolactonase: DRN02_010130.
3) 6-Phospho-D-gluconate <=> D-Ribulose 5-phosphate. 6-Phospho-D-gluconate + NADP+ <=> D-Ribulose 5-phosphate + CO2 + NADPH + H+ (R01528, EC 1.1.1.44). Catalysed by 6-phosphogluconate dehydrogenase: gnd (DRN02_008395). Alternatively: 6-Phospho-D-gluconate + NAD+ <=> D-Ribulose 5-phosphate + CO2 + NADH + H+ (R10221, EC 1.1.1.343). Catalysed by 6-phosphogluconate dehydrogenase: gnd.
4) D-Ribulose 5-phosphate <=> D-Xylulose 5-phosphate (R01529, EC 5.1.3.1). Catalysed by ribulose-phosphate 3-epimerase: DRN02_012735.
5) From the product of step 3: D-Ribulose 5-phosphate <=> D-Ribose 5-phosphate. D-Ribose 5-phosphate <=> D-Ribulose 5-phosphate (R01056, EC 5.3.1.6). Catalysed by ribose 5-phosphate isomerase A: rpiA (DRN02_008410); ribose 5-phosphate isomerase B: rpiB (DRN02_011460).
6) D-Ribose 5-phosphate + D-Xylulose 5-phosphate <=> Sedoheptulose 7-phosphate + D-Glyceraldehyde 3-phosphate. Sedoheptulose 7-phosphate + D-Glyceraldehyde 3-phosphate <=> D-Ribose 5-phosphate + D-Xylulose 5-phosphate (R01641, EC 2.2.1.1). Catalysed by transketolase: tkt (DRN02_008405).
7) Sedoheptulose 7-phosphate + D-Glyceraldehyde 3-phosphate <=> D-Erythrose 4-phosphate + D-Fructose 6-phosphate (R08575, EC 2.2.1.2). Catalysed by transaldolase: tal (DRN02_008400).
8) D-Erythrose 4-phosphate + D-Xylulose 5-phosphate <=> D-Fructose 6-phosphate + D-Glyceraldehyde 3-phosphate. D-Fructose 6-phosphate + D-Glyceraldehyde 3-phosphate <=> D-Erythrose 4-phosphate + D-Xylulose 5-phosphate (R01067, EC 2.2.1.1). Catalysed by transketolase: tkt.
9) D-Fructose 6-phosphate <=> alpha-D-Glucose 6-phosphate. alpha-D-Glucose 6-phosphate <=> D-Fructose 6-phosphate (R13199, EC 5.3.1.9). Catalysed by glucose-6-phosphate isomerase: DRN02_009505.
10) alpha-D-Glucose 6-phosphate <=> beta-D-Glucose 6-phosphate (R02739, EC 5.3.1.9). Catalysed by glucose-6-phosphate isomerase: DRN02_009505.

Valine/isoleucine biosynthesis, pyruvate => valine / 2-oxobutanoate => isoleucine (module M00019, complete in this genome):
1) Pyruvate <=> (S)-2-Acetolactate. (S)-2-Acetolactate + CO2 <=> 2 Pyruvate (R00226, EC 2.2.1.6). Catalysed by acetolactate synthase I/II/III large subunit: DRN02_001150, DRN02_014215, DRN02_017640; acetolactate synthase I/III small subunit: ilvN (DRN02_017635).
2) (S)-2-Acetolactate <=> 3-Hydroxy-3-methyl-2-oxobutanoic acid (R05071, EC 1.1.1.86). Catalysed by ketol-acid reductoisomerase: ilvC (DRN02_017630).
3) 3-Hydroxy-3-methyl-2-oxobutanoic acid => (R)-2,3-Dihydroxy-3-methylbutanoate. (R)-2,3-Dihydroxy-3-methylbutanoate + NADP+ <=> 3-Hydroxy-3-methyl-2-oxobutanoic acid + NADPH + H+ (R04440, EC 1.1.1.86). Catalysed by ketol-acid reductoisomerase: ilvC.
Alternative to steps 2-3: (S)-2-Acetolactate => (R)-2,3-Dihydroxy-3-methylbutanoate. (R)-2,3-Dihydroxy-3-methylbutanoate + NADP+ <=> (S)-2-Acetolactate + NADPH + H+ (R04439, EC 1.1.1.86). Catalysed by ketol-acid reductoisomerase: ilvC.
4) (R)-2,3-Dihydroxy-3-methylbutanoate <=> 3-Methyl-2-oxobutanoic acid. (R)-2,3-Dihydroxy-3-methylbutanoate <=> 3-Methyl-2-oxobutanoic acid + H2O (R04441, EC 4.2.1.9). Catalysed by dihydroxy-acid dehydratase: ilvD (DRN02_003685).
5) 3-Methyl-2-oxobutanoic acid <=> L-Valine. L-Valine + 2-Oxoglutarate <=> 3-Methyl-2-oxobutanoic acid + L-Glutamate (R01214, EC 2.6.1.42). Catalysed by branched-chain amino acid aminotransferase: DRN02_004050.
6) New starting compound: 2-Oxobutanoate <=> (S)-2-Aceto-2-hydroxybutanoate. Pyruvate + 2-Oxobutanoate <=> (S)-2-Aceto-2-hydroxybutanoate + CO2 (R08648, EC 2.2.1.6). Catalysed by acetolactate synthase I/II/III large subunit: DRN02_001150, DRN02_014215, DRN02_017640; acetolactate synthase I/III small subunit: ilvN.
7) (S)-2-Aceto-2-hydroxybutanoate <=> (R)-3-Hydroxy-3-methyl-2-oxopentanoate (R05069, EC 1.1.1.86). Catalysed by ketol-acid reductoisomerase: ilvC.
8) (R)-3-Hydroxy-3-methyl-2-oxopentanoate => (R)-2,3-Dihydroxy-3-methylpentanoate. (R)-2,3-Dihydroxy-3-methylpentanoate + NADP+ <=> (R)-3-Hydroxy-3-methyl-2-oxopentanoate + NADPH + H+ (R05068, EC 1.1.1.86). Catalysed by ketol-acid reductoisomerase: ilvC.
9) (R)-2,3-Dihydroxy-3-methylpentanoate <=> (S)-3-Methyl-2-oxopentanoic acid. (R)-2,3-Dihydroxy-3-methylpentanoate <=> (S)-3-Methyl-2-oxopentanoic acid + H2O (R05070, EC 4.2.1.9). Catalysed by dihydroxy-acid dehydratase: ilvD.
10) (S)-3-Methyl-2-oxopentanoic acid <=> L-Isoleucine. L-Isoleucine + 2-Oxoglutarate <=> (S)-3-Methyl-2-oxopentanoic acid + L-Glutamate (R02199, EC 2.6.1.42). Catalysed by branched-chain amino acid aminotransferase: DRN02_004050.

De novo purine biosynthesis, PRPP + glutamine => IMP (module M00048, complete in this genome):
1) 5-Phospho-alpha-D-ribose 1-diphosphate + L-Glutamine <=> 5-Phosphoribosylamine. 5-Phosphoribosylamine + Diphosphate + L-Glutamate <=> L-Glutamine + 5-Phospho-alpha-D-ribose 1-diphosphate + H2O (R01072, EC 2.4.2.14). Catalysed by amidophosphoribosyltransferase: DRN02_004325.
2) 5-Phosphoribosylamine <=> 5'-Phosphoribosylglycinamide. ATP + 5-Phosphoribosylamine + Glycine <=> ADP + Orthophosphate + 5'-Phosphoribosylglycinamide (R04144, EC 6.3.4.13). Catalysed by phosphoribosylamine---glycine ligase: purD (DRN02_011795).
3) 5'-Phosphoribosylglycinamide <=> 5'-Phosphoribosyl-N-formylglycinamide. 10-Formyltetrahydrofolate + 5'-Phosphoribosylglycinamide <=> Tetrahydrofolate + 5'-Phosphoribosyl-N-formylglycinamide (R04325, EC 2.1.2.2). Catalysed by phosphoribosylglycinamide formyltransferase 1: DRN02_003525.
4) 5'-Phosphoribosyl-N-formylglycinamide <=> 2-(Formamido)-N1-(5'-phosphoribosyl)acetamidine. ATP + 5'-Phosphoribosyl-N-formylglycinamide + L-Glutamine + H2O <=> ADP + Orthophosphate + 2-(Formamido)-N1-(5'-phosphoribosyl)acetamidine + L-Glutamate (R04463, EC 6.3.5.3). Catalysed by phosphoribosylformylglycinamidine synthase subunit PurS: purS (DRN02_017190); phosphoribosylformylglycinamidine synthase subunit PurQ / glutaminase: purQ (DRN02_017185); phosphoribosylformylglycinamidine synthase subunit PurL: purL (DRN02_002720).
5) 2-(Formamido)-N1-(5'-phosphoribosyl)acetamidine <=> Aminoimidazole ribotide. ATP + 2-(Formamido)-N1-(5'-phosphoribosyl)acetamidine <=> ADP + Orthophosphate + Aminoimidazole ribotide (R04208, EC 6.3.3.1). Catalysed by phosphoribosylformylglycinamidine cyclo-ligase: DRN02_003520.
6) Aminoimidazole ribotide <=> 5-Carboxyamino-1-(5-phospho-D-ribosyl)imidazole. ATP + Aminoimidazole ribotide + HCO3- <=> ADP + Orthophosphate + 5-Carboxyamino-1-(5-phospho-D-ribosyl)imidazole (R07404, EC 6.3.4.18). Catalysed by 5-(carboxyamino)imidazole ribonucleotide synthase: DRN02_011720.
7) 5-Carboxyamino-1-(5-phospho-D-ribosyl)imidazole <=> 1-(5-Phospho-D-ribosyl)-5-amino-4-imidazolecarboxylate (R07405, EC 5.4.99.18). Catalysed by 5-(carboxyamino)imidazole ribonucleotide mutase: purE (DRN02_011715).
8) 1-(5-Phospho-D-ribosyl)-5-amino-4-imidazolecarboxylate <=> 1-(5'-Phosphoribosyl)-5-amino-4-(N-succinocarboxamide)-imidazole. ATP + 1-(5-Phospho-D-ribosyl)-5-amino-4-imidazolecarboxylate + L-Aspartate <=> ADP + Orthophosphate + 1-(5'-Phosphoribosyl)-5-amino-4-(N-succinocarboxamide)-imidazole (R04591, EC 6.3.2.6). Catalysed by phosphoribosylaminoimidazole-succinocarboxamide synthase: DRN02_017195.
9) 1-(5'-Phosphoribosyl)-5-amino-4-(N-succinocarboxamide)-imidazole <=> 1-(5'-Phosphoribosyl)-5-amino-4-imidazolecarboxamide. 1-(5'-Phosphoribosyl)-5-amino-4-(N-succinocarboxamide)-imidazole <=> Fumarate + 1-(5'-Phosphoribosyl)-5-amino-4-imidazolecarboxamide (R04559, EC 4.3.2.2). Catalysed by adenylosuccinate lyase: DRN02_008700.
10) 1-(5'-Phosphoribosyl)-5-amino-4-imidazolecarboxamide <=> 1-(5'-Phosphoribosyl)-5-formamido-4-imidazolecarboxamide. 10-Formyltetrahydrofolate + 1-(5'-Phosphoribosyl)-5-amino-4-imidazolecarboxamide <=> Tetrahydrofolate + 1-(5'-Phosphoribosyl)-5-formamido-4-imidazolecarboxamide (R04560, EC 2.1.2.3). Catalysed by phosphoribosylaminoimidazolecarboxamide formyltransferase / IMP cyclohydrolase: purH (DRN02_012725).
11) 1-(5'-Phosphoribosyl)-5-formamido-4-imidazolecarboxamide <=> IMP. IMP + H2O <=> 1-(5'-Phosphoribosyl)-5-formamido-4-imidazolecarboxamide (R01127, EC 3.5.4.10). Catalysed by phosphoribosylaminoimidazolecarboxamide formyltransferase / IMP cyclohydrolase: purH.

Cobalamin biosynthesis, aerobic, uroporphyrinogen III => precorrin 2 => cobyrinate a,c-diamide (module M00925, complete in this genome):
1) Uroporphyrinogen III <=> Precorrin 2. 2 S-Adenosyl-L-methionine + Uroporphyrinogen III <=> 2 S-Adenosyl-L-homocysteine + Precorrin 2 (R03194, EC 2.1.1.107). Catalysed by uroporphyrin-III C-methyltransferase / precorrin-2 dehydrogenase / sirohydrochlorin ferrochelatase: DRN02_012180; uroporphyrin-III C-methyltransferase: cobA (DRN02_000420), cobA (DRN02_016925), cobA (DRN02_017330).
2) Precorrin 2 <=> Precorrin 3A. S-Adenosyl-L-methionine + Precorrin 2 <=> S-Adenosyl-L-homocysteine + Precorrin 3A + H+ (R03948, EC 2.1.1.130). Catalysed by precorrin-2/cobalt-factor-2 C20-methyltransferase: DRN02_016890.
3) Precorrin 3A <=> Precorrin 3B. Precorrin 3A + Oxygen + NADH + H+ <=> Precorrin 3B + NAD+ + H2O (R05217, EC 1.14.13.83). Catalysed by precorrin-3B synthase: DRN02_016880.
4) Precorrin 3B <=> Precorrin 4. S-Adenosyl-L-methionine + Precorrin 3B <=> S-Adenosyl-L-homocysteine + Precorrin 4 (R05180, EC 2.1.1.131). Catalysed by precorrin-3B C17-methyltransferase / cobalt-factor III methyltransferase: cobJ (DRN02_016895).
5) Precorrin 4 <=> Precorrin 5. S-Adenosyl-L-methionine + Precorrin 4 <=> S-Adenosyl-L-homocysteine + Precorrin 5 (R05181, EC 2.1.1.133). Catalysed by precorrin-4/cobalt-precorrin-4 C11-methyltransferase: cobM (DRN02_016915).
6) Precorrin 5 <=> Precorrin 6X. Precorrin 6X + Acetate + S-Adenosyl-L-homocysteine <=> Precorrin 5 + S-Adenosyl-L-methionine + H2O (R05219, EC 2.1.1.152). Catalysed by precorrin-6A synthase: DRN02_016930.
7) Precorrin 6X <=> Precorrin 6Y. Precorrin 6Y + NADP+ <=> Precorrin 6X + NADPH + H+ (R05150, EC 1.3.1.54). Catalysed by precorrin-6A/cobalt-precorrin-6A reductase: DRN02_016900.
8) Precorrin 6Y <=> Precorrin 8X. 2 S-Adenosyl-L-methionine + Precorrin 6Y <=> 2 S-Adenosyl-L-homocysteine + Precorrin 8X + CO2 (R05149, EC 2.1.1.132). Catalysed by precorrin-6B C5,15-methyltransferase / cobalt-precorrin-6B C5,C15-methyltransferase: DRN02_016905.
9) Precorrin 8X <=> Hydrogenobyrinate (R05177, EC 5.4.99.61). Catalysed by precorrin-8X/cobalt-precorrin-8 methylmutase: DRN02_016885.
10) Hydrogenobyrinate <=> Hydrogenobyrinate a,c diamide. Hydrogenobyrinate + 2 L-Glutamine + 2 ATP + 2 H2O <=> Hydrogenobyrinate a,c diamide + 2 Orthophosphate + 2 L-Glutamate + 2 ADP (R05224, EC 6.3.5.9). Catalysed by cobyrinic acid a,c-diamide synthase: DRN02_016920.
11) Hydrogenobyrinate a,c diamide <=> Cob(II)yrinate a,c diamide. Hydrogenobyrinate a,c diamide + Cobalt ion + ATP + H2O <=> Cob(II)yrinate a,c diamide + Orthophosphate + ADP + H+ (R05227, EC 6.6.1.2). Catalysed by cobaltochelatase CobN: cobN (DRN02_016875); cobaltochelatase CobS: cobS (DRN02_011645); cobaltochelatase CobT: cobT (DRN02_011650).

Histidine biosynthesis, PRPP => histidine (module M00026, complete in this genome):
1) 5-Phospho-alpha-D-ribose 1-diphosphate <=> 1-(5-Phospho-D-ribosyl)-ATP. 1-(5-Phospho-D-ribosyl)-ATP + Diphosphate <=> ATP + 5-Phospho-alpha-D-ribose 1-diphosphate (R01071, EC 2.4.2.17). Catalysed by ATP phosphoribosyltransferase: DRN02_011560; ATP phosphoribosyltransferase regulatory subunit: DRN02_009380.
2) 1-(5-Phospho-D-ribosyl)-ATP <=> Phosphoribosyl-AMP. 1-(5-Phospho-D-ribosyl)-ATP + H2O <=> Phosphoribosyl-AMP + Diphosphate (R04035, EC 3.6.1.31). Catalysed by phosphoribosyl-ATP pyrophosphohydrolase: DRN02_008905.
